1055532.3 (emmamglass/PATHGENN): Selenocompound metabolism
Organism: Helicobacter pylori Aklavik86
6 reactions and 13 genes.
The model file names no subsystems; reactions are grouped by the subsystem or pathway that their identifiers have in BiGG, VMH, KEGG or MetaCyc, so a group may be only a fragment of its pathway.
The model names genes by KEGG entries, such as mhad:B586_16720. These are probably homologs, not this organism's own genes.

- Selenite + 3 NADPH + 4 H+ <-> Selenide + 3 H2O + 3 NADP in the cytosol. Hydrogen selenide:NADP+ oxidoreductase (EC 1.8.1.-, 1.8.1.9), encoded by mhad:B586_16720 or tsh:Tsac_0928 or hpyk:HPAKL86_02280 or hpyk:HPAKL86_04490.
- Methylselenic acid + 2 NADPH + 3 H+ <-> Methaneselenol + 2 H2O + 2 NADP in the cytosol. methaneselenol:NADP+ oxidoreductase (EC 1.8.1.9), encoded by mhad:B586_16720 or tsh:Tsac_0928 or hpyk:HPAKL86_02280 or hpyk:HPAKL86_04490.
- Selenate + ATP <-> Adenylylselenate + PPi in the cytosol. ATP:selenate adenylyltransferase (EC 2.7.7.4), encoded by fla:SY85_11130 or brk:CWS35_01960 or ckl:CKL_1795 or bra:BRADO1063 or ccoi:YSU_00810 or ahu:A6A40_03165.
- Selenophosphate + L-Seryl-tRNA(Sec) <-> L-Selenocysteinyl-tRNA(Sec) + Phosphate + 2 H+ in the cytosol. Selenocysteine synthase (EC 2.9.1.1), encoded by hpyk:HPAKL86_06965.
- Selenocystathionine + H2O <-> NH3 + Pyruvate + Selenohomocysteine in the cytosol. Selenocystathionine L-homocysteine-lyase (deaminating) (EC 4.4.1.8), encoded by hpyk:HPAKL86_01805.
- 5-Methyltetrahydropteroyltri-L-glutamate + Selenohomocysteine <-> Tetrahydropteroyltri-L-glutamate + Selenomethionine in the cytosol. 5-methyltetrahydropteroyltri-L-glutamate:L-selenohomocysteine Se-methyltransferase (EC 2.1.1.13, 2.1.1.14), encoded by daa:AKL17_2636.

Genes: mhad:B586_16720, tsh:Tsac_0928, hpyk:HPAKL86_02280, hpyk:HPAKL86_04490, fla:SY85_11130, brk:CWS35_01960, ckl:CKL_1795, bra:BRADO1063, ccoi:YSU_00810, ahu:A6A40_03165, daa:AKL17_2636, hpyk:HPAKL86_06965, hpyk:HPAKL86_01805